Cardiolipin Biosynthesis CL(i-12:0/i-15:0/i-21:0/a-15:0) (SMP0052303, PW053211)

Organism: Homo sapiens
Category: Disease

Description
Cardiolipin (CL) is an important component of the inner mitochondrial membrane where it constitutes about 20% of the total lipid composition. It is essential for the optimal function of numerous enzymes that are involved in mitochondrial energy metabolism. (Wikipedia) Cardiolipin biosynthesis occurs mainly in the mitochondria, but there also exists an alternative synthesis route for CDP-diacylglycerol that takes place in the endoplasmic reticulum. This second route may supplement this pathway. All membrane-localized enzymes are coloured dark green in the image. First, dihydroxyacetone phosphate (or glycerone phosphate) from glycolysis is used by the cytosolic enzyme glycerol-3-phosphate dehydrogenase [NAD(+)] to synthesize sn-glycerol 3-phosphate. Second, the mitochondrial outer membrane enzyme glycerol-3-phosphate acyltransferase esterifies an acyl-group to the sn-1 position of sn-glycerol 3-phosphate to form 1-acyl-sn-glycerol 3-phosphate (lysophosphatidic acid or LPA). Third, the enzyme 1-acyl-sn-glycerol-3-phosphate acyltransferase converts LPA into phosphatidic acid (PA or 1,2-diacyl-sn-glycerol 3-phosphate) by esterifying an acyl-group to the sn-2 position of the glycerol backbone. PA is then transferred to the inner mitochondrial membrane to continue cardiolipin synthesis. Fourth, magnesium-dependent phosphatidate cytidylyltransferase catalyzes the conversion of PA into CDP-diacylglycerol. Fifth, CDP-diacylglycerol--glycerol-3-phosphate 3-phosphatidyltransferase synthesizes phosphatidylglycerophosphate (PGP). Sixth, phosphatidylglycerophosphatase and protein-tyrosine phosphatase dephosphorylates PGP to form phosphatidylglycerol (PG). Last, cardiolipin synthase catalyzes the synthesis of cardiolipin by transferring a phosphatidyl group from a second CDP-diacylglycerol to PG. It requires a divalent metal cation cofactor. Newly synthesized cardiolipins undergo remodeling, a process carried out by the enzyme tafazzin. A mutated tafazzin gene disrupts this post-synthetic remodeling and causes Barth syndrome (BTHS), an X-linked human disease (PMID: 16973164). BTHS patients seem to lack acyl specificity and consequently, many potential cardiolipin species can exist (PMID: 16226238).

Reactions
1. NADH + Dihydroxyacetone phosphate + Hydrogen Ion => NAD + Glycerol 3-phosphate; enzyme: Glycerol-3-phosphate dehydrogenase [NAD(+)], cytoplasmic (GPD1)
2. Isododecanoyl-CoA + Glycerol 3-phosphate => Coenzyme A + LPA(i-12:0/0:0); enzyme: Glycerol-3-phosphate acyltransferase 1, mitochondrial (GPAM)
3. LPA(i-12:0/0:0) + Isopentadecanoyl-CoA => Coenzyme A + PA(i-12:0/i-15:0); enzyme: 1-acyl-sn-glycerol-3-phosphate acyltransferase epsilon (AGPAT5)
4. Cytidine triphosphate + PA(i-12:0/i-15:0) => Pyrophosphate + CDP-DG(i-12:0/i-15:0); enzyme: Phosphatidate cytidylyltransferase 2 (CDS2); EC 2.7.7.41
5. Glycerol 3-phosphate + CDP-DG(i-12:0/i-15:0) => PGP(i-12:0/i-15:0) + Cytidine monophosphate; enzyme: CDP-diacylglycerol--glycerol-3-phosphate 3-phosphatidyltransferase, mitochondrial (PGS1); EC 2.7.8.5
6. PGP(i-12:0/i-15:0) + Water => PG(i-12:0/i-15:0) + Phosphate; enzyme: Phosphatidylglycerophosphatase and protein-tyrosine phosphatase 1 (PTPMT1)
7. PG(i-12:0/i-15:0) + CDP-DG(i-21:0/a-15:0) => Cytidine monophosphate + CL(i-12:0/i-15:0/i-21:0/a-15:0); enzyme: Cardiolipin synthase (CRLS1)

Linked pathways
Glycolysis via Dihydroxyacetone phosphate

Proteins
Phosphatidate cytidylyltransferase 2 (CDS2, O95674); Cardiolipin synthase (CRLS1, Q9UJA2); CDP-diacylglycerol--glycerol-3-phosphate 3-phosphatidyltransferase, mitochondrial (PGS1, Q32NB8); Glycerol-3-phosphate acyltransferase 1, mitochondrial (GPAM, Q9HCL2); Glycerol-3-phosphate dehydrogenase [NAD(+)], cytoplasmic (GPD1, P21695); Phosphatidylglycerophosphatase and protein-tyrosine phosphatase 1 (PTPMT1, Q8WUK0); 1-acyl-sn-glycerol-3-phosphate acyltransferase epsilon (AGPAT5, Q9NUQ2)

Metabolites
CDP-DG(i-12:0/i-15:0); CDP-DG(i-21:0/a-15:0); CL(i-12:0/i-15:0/i-21:0/a-15:0); Coenzyme A; Cytidine monophosphate; Cytidine triphosphate; Dihydroxyacetone phosphate; Glycerol 3-phosphate; Hydrogen Ion; Isododecanoyl-CoA; Isopentadecanoyl-CoA; LPA(i-12:0/0:0); NAD; NADH; PA(i-12:0/i-15:0); PG(i-12:0/i-15:0); PGP(i-12:0/i-15:0); Phosphate; Pyrophosphate; Water

References
PMID 16678169, PMID 21173190, PMID 22409430, PMID 18238778, PMID 16460752, PMID 24549054, PMID 7772607, PMID 14702039, PMID 17974005